Anaerotruncus_sp__G3(2012)_SEED_model (LuisSoares/MMinte): superpathway of chorismate metabolism
Organism: Anaerotruncus sp. G3(2012)
3 reactions and 2 genes.
The model file names no subsystems; reactions are grouped by the subsystem or pathway that their identifiers have in BiGG, VMH, KEGG or MetaCyc, so a group may be only a fragment of its pathway.

reaction | equation | compartment | EC | gene rule | PMID
rxn00299_c0: GTP 7,8-8,9-dihydrolase | H2O + GTP → Formate + H+ + 7,8-Dihydroneopterin 3'-triphosphate | cytosol_0 | 3.5.4.16 | fig|1235835.3.peg.561 or RefSeq.1235835.3.ASTA01000014.CDS.61832.63523.fwd | -
rxn08333_c0: 1,4-dihydroxy-2-naphthoate octaprenyltransferase | Farnesylfarnesylgeraniol + 1-4-Dihydroxy-2-naphthoate → 2-Demethylmenaquinol 8 + PPi + CO2 | cytosol_0 | 2.5.1.74 | unknown gene | -
rxn08130_c0: S-adenosylmethione:2-demthylmenaquinole methyltransferase (menaquinone 8) | 2-Demethylmenaquinol 8 + S-Adenosyl-L-methionine → H+ + Menaquinol 8 + S-Adenosyl-homocysteine | cytosol_0 | 2.1.1.163 | unknown gene | -

Genes: fig|1235835.3.peg.561, RefSeq.1235835.3.ASTA01000014.CDS.61832.63523.fwd